# Phosphatidylethanolamine Biosynthesis PE(24:1(15Z)/15:0) (SMP0015869, PW016741)

Organism: Homo sapiens
Category: Metabolite Pathway / Metabolic

## Steps
1. L-Serine + PC(24:1(15Z)/15:0) => PS(24:1(15Z)/15:0) + Choline; catalyst: Phosphatidylserine synthase 1 (PTDSS1); EC 2.7.8.-
2. PS(24:1(15Z)/15:0) => PE(24:1(15Z)/15:0) + Carbon dioxide; catalyst: Phosphatidylserine decarboxylase proenzyme (PISD)
3. Ethanolamine + Adenosine triphosphate => Adenosine diphosphate + Hydrogen Ion + O-Phosphoethanolamine; catalyst: Choline kinase alpha (CHKA); EC 2.7.1.82
4. Cytidine triphosphate + O-Phosphoethanolamine => CDP-Ethanolamine + Pyrophosphate; catalyst: Ethanolamine-phosphate cytidylyltransferase (PCYT2); EC 2.7.7.14
5. CDP-Ethanolamine + DG(24:1(15Z)/15:0/0:0) => Cytidine monophosphate + PE(24:1(15Z)/15:0); catalyst: Choline/ethanolaminephosphotransferase 1 (CEPT1)

## Linked pathways
Phosphatidylcholine Biosynthesis via PC(24:1(15Z)/15:0)

## Proteins
Phosphatidylserine synthase 1 (PTDSS1, P48651); Phosphatidylserine decarboxylase proenzyme (PISD, Q9UG56); Ethanolamine-phosphate cytidylyltransferase (PCYT2, Q99447); Choline/ethanolaminephosphotransferase 1 (CEPT1, Q9Y6K0); Choline kinase alpha (CHKA, P35790)

## Metabolites
Adenosine diphosphate; Adenosine triphosphate; CDP-Ethanolamine; Carbon dioxide; Choline; Cytidine monophosphate; Cytidine triphosphate; DG(24:1(15Z)/15:0/0:0); Ethanolamine; Hydrogen Ion; L-Serine; O-Phosphoethanolamine; PC(24:1(15Z)/15:0); PE(24:1(15Z)/15:0); PS(24:1(15Z)/15:0); Pyrophosphate

## Summary
Phosphatidylethanolamines (PE) are a class of phospholipids that incorporate a phosphoric acid headgroup into a diacylglycerol backbone. They are the second most abundant phospholipid in eukaryotic cell membranes, and contrary to phosphatidylcholine, it is concentrated with phosphatidylserine in the cell membrane's inner leaflet. In Homo sapiens, there exist two phosphatidylethanolamine biosynthesis pathways. In the visualization, all enzymes that are dark green in colour are membrane-localized. The first pathway synthesizes phosphatidylethanolamine from ethanolamine via the Kennedy pathway. First, the cytosol-localized enzyme choline/ethanolamine kinase catalyzes the conversion of choline into phosphocholine. Second, choline-phosphate cytidylyltransferase, localized to the endoplasmic reticulum membrane, catalyzes the conversion of phosphocholine to CDP-choline. Last, choline/ethanolaminephosphotransferase catalyzes phosphatidylcholine biosynthesis from CDP-choline. It requires either magnesium or manganese ions as cofactors. Phosphatidylethanolamine is also synthesized from phosphatidylserine at the mitochondrial inner membrane by phosphatidylserine decarboxylase. Phosphatidylserine, itself, is synthesized using a base-exchange reaction with phosphatidylcholine. This reaction is catalyzed by phosphatidylserine synthase which is located in the endoplasmic reticulum membrane.

## References
PMID 22791820, PMID 10893425, PMID 19915674, PMID 1618328, PMID 16554811, PMID 15489334, PMID 9083101, PMID 14702039